Vitamins and Cofactor Biosynthesis in an organism or community that the file does not name
Subsystem of SRR9205555.asm1 (Gibbons-Lab/2021_microbiome_course_data), a genome-scale metabolic model of an organism or community that the file does not name. It holds 5 reactions and 3 genes.
The model file names no subsystems; reactions are grouped by the subsystem or pathway that their identifiers have in BiGG, VMH, KEGG or MetaCyc, so a group may be only a fragment of its pathway.

reaction | equation | compartment | EC | gene rule | PMID
Hydroxymethylpyrimidine kinase (CTP) | 4-Amino-5-hydroxymethyl-2-methylpyrimidine + CTP => 4-Amino-2-methyl-5-phosphomethylpyrimidine + CDP + H+ | cytosol | - | k141_536_149 | -
Hydroxymethylpyrimidine kinase (UTP) | 4-Amino-5-hydroxymethyl-2-methylpyrimidine + UTP => 4-Amino-2-methyl-5-phosphomethylpyrimidine + H+ + UDP | cytosol | - | k141_536_149 | -
Hydroxymethylpyrimidine kinase (GTP) | 4-Amino-5-hydroxymethyl-2-methylpyrimidine + GTP => 4-Amino-2-methyl-5-phosphomethylpyrimidine + GDP + H+ | cytosol | - | k141_536_149 | -
5,10-methylenetetrahydrofolate reductase (FADH2) | FADH2 + H+ + 5,10-Methylenetetrahydrofolate => 5-Methyltetrahydrofolate + FAD | cytosol | 1.7.99.5 | k141_136_5 | -
Phosphopantothenate-cysteine ligase | D-4'-Phosphopantothenate + CTP + L-Cysteine => N-((R)-4-Phosphopantothenoyl)-L-cysteine + CDP + H+ + Phosphate | cytosol | 6.3.2.5 | k141_288_6 | -

Genes: k141_536_149, k141_136_5, k141_288_6